One subsystem of C_acetobutylicum (DriesClose/Validation-PaRMMoSaHN), a genome-scale metabolic model of an organism or community that the file does not name: 4 reactions and 2 genes.

- Sirohydrochlorin + Fe2+ → 2 H+ + Siroheme in the cytosol. S-Adenosyl-L-methionine:uroporphyrin-III C-methyltransferase (EC 4.99.1.4), encoded by BCPNCO_07175.
- 2 S-Adenosyl-L-methionine + UroporphyrinogenIII ⇌ H+ + 2 S-Adenosyl-homocysteine + Precorrin 2 in the cytosol. S-Adenosyl-L-methionine:uroporphyrin-III C-methyltransferase (EC 2.1.1.107), encoded by BCPNCO_00545.
- S-Adenosyl-L-methionine + UroporphyrinogenIII ⇌ H+ + S-Adenosyl-homocysteine + Precorrin 1 in the cytosol. S-adenosyl-L-methionine:uroporphyrinogen-III C-methyltransferase (EC 2.1.1.107), encoded by BCPNCO_00545.
- S-Adenosyl-L-methionine + Precorrin 1 ⇌ S-Adenosyl-homocysteine + Precorrin 2 in the cytosol. S-adenosyl-L-methionine:precorrin-1 C-methyltransferase (EC 2.1.1.107), encoded by BCPNCO_00545.

Subsystem: siroheme biosynthesis